One subsystem of AGORA2 Streptococcus pneumoniae GA13430, a genome-scale metabolic model of Streptococcus pneumoniae GA13430, version 2.01: 12 reactions and 11 genes.

- L-aspartate + ATP → 4-Phospho-L-aspartate + ADP in the cytosol. aspartate kinase, irreversible, encoded by 760770.3.375.peg.
- L-Aspartate 4-semialdehyde + NADP+ + phosphate ⇌ 4-Phospho-L-aspartate + H+ + NADPH in the cytosol. aspartate-semialdehyde dehydrogenase (EC 1.2.1.11), encoded by 760770.3.939_2.peg.
- Choline sulfate + H2O → Choline + H+ + sulfate in the cytosol. Choline sulfate sulfohydrolase (EC 3.1.6.6), encoded by CN23_RS11535.
- L-homoserine + NAD+ ⇌ L-Aspartate 4-semialdehyde + H+ + NADH in the cytosol. homoserine dehydrogenase (NADH) (EC 1.1.1.3), encoded by 760770.3.1283.peg.
- L-homoserine + NADP+ ⇌ L-Aspartate 4-semialdehyde + H+ + NADPH in the cytosol. homoserine dehydrogenase (NADPH) (EC 1.1.1.3), encoded by 760770.3.1283.peg.
- ATP + L-homoserine → ADP + H+ + O-phosphonato-L-homoserine(2-) in the cytosol. homoserine kinase (EC 2.7.1.39), encoded by 760770.3.1282_6.peg.
- H2O + O-phosphonato-L-homoserine(2-) → phosphate + L-threonine in the cytosol. Threonine Synthase (EC 4.2.3.1), encoded by 760770.3.2008.peg.
- L-threonine → 2-Oxobutanoate + Ammonium in the cytosol. L-Threonine Deaminase (EC 4.3.1.19), encoded by 760770.3.409_1.peg.
- 3-Phospho-D-glycerate + NAD+ ⇌ 3-phosphonatooxypyruvate(3-) + H+ + NADH in the cytosol. 3-Phospho-D-glycerateNAD+ 2-oxidoreductase (EC 1.1.1.95), no gene assigned.
- 3-phosphonatooxypyruvate(3-) + L-glutamate → 2-Oxoglutarate + O-Phospho-L-serine in the cytosol. Phosphoserine Transaminase (EC 2.6.1.52), no gene assigned.
- H2O + O-Phospho-L-serine → phosphate + L-serine in the cytosol. Phosphoserine Phosphatase (L-Serine) (EC 3.1.3.3), encoded by 760770.3.1046_4.peg or 760770.3.1047_4.peg or 760770.3.2211_4.peg.
- L-serine + 5,6,7,8-Tetrahydrofolate ⇌ Glycine + H2O + 5,10-Methylenetetrahydrofolate in the cytosol. Glycine Hydroxymethyltransferase, Reversible (EC 2.1.2.1), encoded by 760770.3.948.peg.

Genes: 760770.3.939_2.peg, 760770.3.375.peg, CN23_RS11535, 760770.3.948.peg, 760770.3.1283.peg, 760770.3.1282_6.peg, 760770.3.1046_4.peg, 760770.3.1047_4.peg, 760770.3.2211_4.peg, 760770.3.409_1.peg, 760770.3.2008.peg

Subsystem: Glycine, serine, alanine, and threonine metabolism